Citric acid cycle in Schlesneria paludicola DSM 18645
Subsystem of AGORA 1.03 Schlesneria paludicola DSM 18645, a genome-scale metabolic model of Schlesneria paludicola DSM 18645. It holds 20 reactions and 23 genes.

- Citrate <-> Isocitrate in the cytosol. Aconitase (EC 4.2.1.3), encoded by 1123242.3.peg.7995.
- cis-Aconitate + H2O <-> Isocitrate in the cytosol. aconitase (half-reaction B, Isocitrate hydro-lyase) (EC 4.2.1.3), encoded by unknown gene and g.24393.CDS.7644.
- Isocitrate + NADP+ -> 2-Oxoglutarate + CO2 + NADPH in the cytosol. Isocitrate Dehydrogenase (NADP), encoded by 1123242.3.peg.3256.
- 2-Oxoglutarate + H+ + Thiamine diphosphate -> 3-Carboxy-1-hydroxypropyl-ThPP + CO2 in the cytosol. 2-oxoglutarate dehydrogenase, encoded by g.24393.CDS.1413.
- 3-Carboxy-1-hydroxypropyl-ThPP + lipoamide <-> S-Succinyldihydrolipoamide + Thiamine diphosphate in the cytosol. 3-Carboxy-1-hydroxypropyl-ThPP:lipoamide, encoded by g.24393.CDS.1413.
- Citrate <-> cis-Aconitate + H2O in the cytosol. aconitase (half-reaction A, Citrate hydro-lyase) (EC 4.2.1.3), encoded by g.24393.CDS.7644 and unknown gene.
- Citrate + CoA + H+ <-> Acetyl-CoA + H2O + Oxaloacetate in the cytosol. Oxaloacetate synthase, reversible, encoded by 1123242.3.peg.3956 or 1123242.3.peg.4321.
- (S)-malate(2-) + NAD+ <-> H+ + NADH + Oxaloacetate in the cytosol. Malate Dehydrogenase (EC 1.1.1.299, 1.1.1.37), encoded by 1123242.3.peg.1044 or 1123242.3.peg.1500 or 1123242.3.peg.5425.
- ITP(3-) + Oxaloacetate -> CO2 + IDP(3-) + Phosphoenolpyruvate in the cytosol. ITP oxaloacetate carboxy lyase adding ITP phosphoenolpyruvate forming, irreversible, encoded by g.24393.CDS.3054 or g.24393.CDS.3690.
- ATP + Oxaloacetate -> ADP + CO2 + Phosphoenolpyruvate in the cytosol. phosphoenolpyruvate carboxykinase (EC 4.1.1.49), encoded by 1123242.3.peg.2029.
- FADH2 + Ubiquinone-8 <-> FAD + Ubiquinol-8 in the cytosol. succinate dehyrdogenase, encoded by g.24393.CDS.3964 and g.24393.CDS.3049.
- Fumarate + Menaquinol 8 -> Menaquinone 8 + Succinate in the cytosol. fumarate reductase, encoded by 1123242.3.peg.3576 and 1123242.3.peg.3577 and 1123242.3.peg.3578.
- Menaquinone 8 + Succinate -> Fumarate + Menaquinol 8 in the cytosol. succinate dehydrogenase (irreversible) (menaquinone8), encoded by 1123242.3.peg.3576 and 1123242.3.peg.3577 and 1123242.3.peg.3578.
- 2-Demethylmenaquinol 8 + Fumarate -> 2-Demethylmenaquinone 8 + Succinate in the cytosol. fumarate reductase (EC 1.3.99.1), encoded by 1123242.3.peg.3576 and 1123242.3.peg.3577 and 1123242.3.peg.3578.
- FAD + Succinate <-> FADH2 + Fumarate in the cytosol. succinate dehydrogenase (EC 1.3.5.1), encoded by (g.24393.CDS.3964 and g.24393.CDS.3049 and unknown gene) or g.24393.CDS.2533.
- Fumarate + Ubiquinol-8 -> Ubiquinone-8 + Succinate in the cytosol. fumarate reductase, no gene assigned.
- Ubiquinone-8 + Succinate -> Fumarate + Ubiquinol-8 in the cytosol. succinate dehydrogenase (irreversible), encoded by 1123242.3.peg.3576 and 1123242.3.peg.3577 and 1123242.3.peg.3578.
- Fumarate + H2O <-> (S)-malate(2-) in the cytosol. Fumarase (EC 4.2.1.2), encoded by 1123242.3.peg.7229.
- ATP + CoA + Succinate <-> ADP + phosphate + Succinyl-CoA in the cytosol. succinyl-CoA synthetase (ADP-forming) (EC 6.2.1.5), encoded by 1123242.3.peg.5901 or 1123242.3.peg.8278 or 1123242.3.peg.8279.
- dihydrolipoamide + Succinyl-CoA -> S-Succinyldihydrolipoamide + CoA in the cytosol. succinyl-CoA:enzyme N6-(dihydrolipoyl)lysine S-succinyltransferase, irreversible, encoded by g.24393.CDS.1726.